Thiamine metabolism in Bacteroidales bacterium UBA3289
Subsystem of 1950477.0 (lanl/friendlyNets), a genome-scale metabolic model of Bacteroidales bacterium UBA3289. It holds 5 reactions and 5 genes.
The model file names no subsystems; reactions are grouped by the subsystem or pathway that their identifiers have in BiGG, VMH, KEGG or MetaCyc, so a group may be only a fragment of its pathway.

1. 2-methyl-4-amino-5-hydroxymethylpyrimidine-diphosphate:4-methyl-5-(2-phosphoethyl)-thiazole 2-methyl-4-aminopyridine-5-methenyltransferase, EC 2.5.1.3
   4-Methyl-5--2-phosphoethyl-thiazole + 4-Amino-2-methyl-5-diphosphomethylpyrimidine => Thiamine phosphate + PPi  (cytosol)
   Genes: MDA3823989.1 or MDA3823991.1

2. ATP:thiamin-phosphate phosphotransferase, EC 2.7.4.16
   ATP + H+ + Thiamine phosphate => ADP + TPP  (cytosol)
   Genes: MDA3822729.1 or MDA3822621.1

3. thiC (gene name), EC 4.1.99.17
   S-Adenosyl-L-methionine + AIR <=> CO + 5'-Deoxyadenosine + Formate + L-Methionine + H+ + 4-Amino-5-phosphomethyl-2-methylpyrimidine  (cytosol)
   Genes: MDA3823992.1

4. thiamine-phosphate diphosphorylase, EC 2.5.1.3
   2-(2-Carboxy-4-methylthiazol-5-yl)ethyl phosphate + 2 H+ + 4-Amino-2-methyl-5-diphosphomethylpyrimidine => CO2 + PPi + Thiamine phosphate  (cytosol)
   Genes: MDA3823989.1 or MDA3823991.1

5. 1-Deoxy-D-xylulose-5-phosphate pyruvate-lyase (carboxylating), EC 2.2.1.7
   Pyruvate + H+ + Glyceraldehyde3-phosphate => CO2 + 1-deoxy-D-xylulose5-phosphate  (cytosol)

Genes: MDA3823989.1, MDA3823991.1, MDA3822729.1, MDA3822621.1, MDA3823992.1